# De Novo Triacylglycerol Biosynthesis TG(20:1(11Z)/24:1(15Z)/18:2(9Z,12Z)) (SMP0022791, PW023666)

Organism: Homo sapiens
Category: Metabolic

## Reactions and transport
1. NADH + Dihydroxyacetone phosphate + Hydrogen Ion => NAD + Glycerol 3-phosphate; catalyst: Glycerol-3-phosphate dehydrogenase [NAD(+)], cytoplasmic (GPD1)
2. Gondoyl-CoA + Glycerol 3-phosphate => Coenzyme A + LPA(20:1(11Z)/0:0); catalyst: Glycerol-3-phosphate acyltransferase 1, mitochondrial (GPAM)
3. Nervonoyl-CoA + LPA(20:1(11Z)/0:0) => Coenzyme A + PA(20:1(11Z)/24:1(15Z)); catalyst: 1-acyl-sn-glycerol-3-phosphate acyltransferase alpha (AGPAT1)
4. Water + PA(20:1(11Z)/24:1(15Z)) => DG(20:1(11Z)/24:1(15Z)/0:0) + Phosphate; catalyst: Phosphatidate phosphatase LPIN1 (LPIN1)
5. Linoleoyl-CoA + DG(20:1(11Z)/24:1(15Z)/0:0) => Coenzyme A + TG(20:1(11Z)/24:1(15Z)/18:2(9Z,12Z)); catalyst: Diacylglycerol O-acyltransferase 1 (DGAT1)

## Linked pathways
Glycolysis via Dihydroxyacetone phosphate

## Proteins
Glycerol-3-phosphate acyltransferase 1, mitochondrial (GPAM, Q9HCL2); Glycerol-3-phosphate dehydrogenase [NAD(+)], cytoplasmic (GPD1, P21695); 1-acyl-sn-glycerol-3-phosphate acyltransferase alpha (AGPAT1, Q99943); Diacylglycerol O-acyltransferase 1 (DGAT1, O75907); Phosphatidate phosphatase LPIN1 (LPIN1, Q14693)

## Metabolites
Coenzyme A; DG(20:1(11Z)/24:1(15Z)/0:0); Dihydroxyacetone phosphate; Glycerol 3-phosphate; Gondoyl-CoA; Hydrogen Ion; LPA(20:1(11Z)/0:0); Linoleoyl-CoA; NAD; NADH; Nervonoyl-CoA; PA(20:1(11Z)/24:1(15Z)); Phosphate; TG(20:1(11Z)/24:1(15Z)/18:2(9Z,12Z)); Water

## Description
A triglyceride (TG, triacylglycerol, TAG, or triacylglyceride) is an ester derived from glycerol and three fatty acids. Triglycerides are the main constituents of body fat in humans and other animals, as well as vegetable fat. They are also present in the blood to enable the bidirectional transference of adipose fat and blood glucose from the liver, and are a major component of human skin oils. (Wikipedia) De novo biosynthesis of triglycerides is also known as the phosphatidic acid pathway, and it is mainly associated with the liver and adipose tissue. All membrane-localized enzymes are coloured dark green in the image. First, dihydroxyacetone phosphate (or glycerone phosphate) from glycolysis is used by the cytosolic enzyme glycerol-3-phosphate dehydrogenase [NAD(+)] to synthesize sn-glycerol 3-phosphate. Second, the mitochondrial outer membrane enzyme glycerol-3-phosphate acyltransferase esterifies an acyl-group to the sn-1 position of sn-glycerol 3-phosphate to form 1-acyl-sn-glycerol 3-phosphate (lysophosphatidic acid or LPA). The next three steps are localized to the endoplasmic reticulum membrane. The enzyme 1-acyl-sn-glycerol-3-phosphate acyltransferase converts LPA into phosphatidic acid (1,2-diacyl-sn-glycerol 3-phosphate) by esterifying an acyl-group to the sn-2 position of the glycerol backbone. Next, magnesium-dependent phosphatidate phosphatase catalyzes the conversion of phosphatidic acid into diacylglycerol. Last, the enzyme diacylglycerol O-acyltransferase synthesizes triacylglycerol from diacylglycerol and a fatty acyl-CoA.

## References
PMID 18238778, PMID 21873652, PMID 16214399, PMID 8944226, PMID 24549054, PMID 7772607, PMID 14702039, PMID 17974005